Arginine and proline metabolism in Aciduliprofundum boonei (strain DSM 19572 / T469)
Subsystem of Path2Models BMID000000141963, a genome-scale metabolic model of Aciduliprofundum boonei (strain DSM 19572 / T469). It holds 23 reactions and 31 genes.
The model assigns no subsystems; reactions are grouped by the KEGG pathway of their KEGG reaction, so a group may be only a fragment of its pathway. Arrows are two-way because the pipeline did not curate directions.

1. L-Glutamate:ammonia ligase (ADP-forming), EC 6.3.1.2
   H(+) + L-glutamine zwitterion + ADP + phosphate <=> NH4(+) + ATP + L-glutamate  (intracellular)
   Genes: ABOO_RS07180 [Aboo_1423] or ABOO_RS07245 [Aboo_1435] or MetaCyc_GJNL_1481_MONOMER or MetaCyc_GJNL_1468_MONOMER
   KEGG R00253

2. L-Glutamate:NADP+ oxidoreductase (deaminating), EC 1.4.1.13, 1.4.1.2, 1.4.1.3, 1.4.1.4
   H2O + NADP(+) + L-glutamate <=> H(+) + NH4(+) + 2-oxoglutarate + NADPH  (intracellular)
   Genes: gdhA [Aboo_1219] or gltA [Aboo_0084] or ABOO_RS02150 [Aboo_0426] or ABOO_RS02940 [Aboo_0585] or MetaCyc_GJNL_87_MONOMER or MetaCyc_GJNL_1260_MONOMER
   KEGG R00248

3. L-erythro-4-hydroxyglutamate:2-oxoglutarate aminotransferase, EC 2.6.1.1, 2.6.1.23
   2-oxoglutarate + 4-hydroxy-L-glutamate(1-) <=> L-glutamate + D-4-hydroxy-2-oxoglutarate  (intracellular)
   Genes: ABOO_RS02150 [Aboo_0426] or ABOO_RS02940 [Aboo_0585]
   KEGG R05052

4. D-4-Hydroxy-2-oxoglutarate glyoxylate-lyase, EC 4.1.1.3, 4.1.2.14, 4.1.3.16
   pyruvate + glyoxylate <=> D-4-hydroxy-2-oxoglutarate  (intracellular)
   Genes: ABOO_RS06885 [Aboo_1366]
   KEGG R00471

5. D-Aspartate:2-oxoglutarate aminotransferase, EC 2.6.1.21
   4-hydroxy-L-glutamate(1-) + oxaloacetate <=> D-4-hydroxy-2-oxoglutarate + D-aspartate(1-)  (intracellular)
   Genes: ABOO_RS02150 [Aboo_0426] or ABOO_RS02940 [Aboo_0585]
   KEGG R05053

6. L-glutamate:NAD+ oxidoreductase (deaminating), EC 1.4.1.2, 1.4.1.3, 1.4.1.4
   H2O + NAD(+) + L-glutamate <=> H(+) + NADH(2-) + NH4(+) + 2-oxoglutarate  (intracellular)
   Genes: gdhA [Aboo_1219] or gltA [Aboo_0084] or ABOO_RS02150 [Aboo_0426] or ABOO_RS02940 [Aboo_0585]
   KEGG R00243

7. ATP:carbamate phosphotransferase, EC 2.7.2.2
   2 H(+) + carbamoyl phosphate(2-) + ADP <=> CO(2) + NH4(+) + ATP  (intracellular)
   Genes: arcC [Aboo_0039] or MetaCyc_GJNL_41_MONOMER
   KEGG R00150

8. S-adenosyl-L-methionine carboxy-lyase [(5-deoxy-5-adenosyl)(3-aminopropyl)methylsulfonium-forming], EC 4.1.1.50
   H(+) + S-adenosyl-L-methionine <=> CO(2) + S-adenosylmethioninaminium  (intracellular)
   Genes: speD [Aboo_0498] or MetaCyc_GJNL_515_MONOMER
   KEGG R00178

9. S-adenosylmethioninamine:putrescine 3-aminopropyltransferase, EC 2.5.1.16
   H(+) + spermidine(3+) + 5'-S-methyl-5'-thioadenosine <=> putrescine + S-adenosylmethioninaminium  (intracellular)
   Genes: speE [Aboo_0309] or MetaCyc_GJNL_319_MONOMER
   KEGG R01920

10. S-adenosylmethioninamine:spermidine 3-aminopropyltransferase, EC 2.5.1.16, 2.5.1.22
   H(+) + 5'-S-methyl-5'-thioadenosine + spermine(4+) <=> spermidine(3+) + S-adenosylmethioninaminium  (intracellular)
   Genes: speE [Aboo_0309]
   KEGG R02869

11. Agmatine amidinohydrolase, EC 3.5.3.11
   H2O + agmatinium(2+) <=> urea + putrescine  (intracellular)
   Genes: speB [Aboo_0004] or MetaCyc_GJNL_4_MONOMER
   KEGG R01157

12. L-arginine carboxy-lyase (agmatine-forming), EC 4.1.1.19
   H(+) + L-argininium(1+) <=> CO(2) + agmatinium(2+)  (intracellular)
   Genes: ABOO_RS02520 [Aboo_0500] or MetaCyc_GJNL_517_MONOMER
   KEGG R00566

13. Carbon-dioxide:ammonia ligase (ADP-forming,carbamate-phosphorylating), EC 6.3.4.16
   3 H(+) + carbamoyl phosphate(2-) + 2 ADP + phosphate <=> CO(2) + NH4(+) + H2O + 2 ATP  (intracellular)
   Genes: arcC [Aboo_0039]
   KEGG R00149

14. urea-1-carboxylate amidohydrolase, EC 3.5.1.54
   3 H(+) + urea-1-carboxylate + H2O <=> 2 CO(2) + 2 NH4(+)  (intracellular)
   Genes: MetaCyc_GJNL_1312_MONOMER
   KEGG R00005

15. L-Glutamine amidohydrolase, EC 1.4.1.13, 1.4.7.1, 3.5.1.2, 3.5.1.38, 4.3.3.6, 6.3.5.4, 6.3.5.5
   H2O + L-glutamine zwitterion <=> NH4(+) + L-glutamate  (intracellular)
   Genes: ABOO_RS07180 [Aboo_1423] or ABOO_RS07245 [Aboo_1435] or MetaCyc_GJNL_87_MONOMER or MetaCyc_GJNL_752_MONOMER
   KEGG R00256

16. ATP:L-glutamate 5-phosphotransferase, EC 2.7.2.11
   ATP + L-glutamate <=> L-gamma-glutamyl phosphate(2-) + ADP  (intracellular)
   Genes: MetaCyc_GJNL_437_MONOMER or MetaCyc_GJNL_744_MONOMER
   KEGG R00239

17. Creatinine amidohydrolase, EC 3.5.2.10
   creatinine + H2O <=> creatine zwitterion  (intracellular)
   Genes: ABOO_RS00835 [Aboo_0161] or MetaCyc_GJNL_166_MONOMER
   KEGG R01884

18. Carbamoyl-phosphate:L-ornithine carbamoyltransferase, EC 2.1.3.3
   H(+) + L-citrulline zwitterion + phosphate <=> L-ornithinium(1+) + carbamoyl phosphate(2-)  (intracellular)
   Genes: argF [Aboo_0158] or MetaCyc_GJNL_162_MONOMER
   KEGG R01398

19. 2-(Nomega-L-arginino)succinate arginine-lyase (fumarate-forming), EC 4.3.2.1
   L-argininium(1+) + fumarate(2-) <=> (N(omega)-L-arginino)succinate(1-)  (intracellular)
   Genes: MetaCyc_GJNL_1200_MONOMER
   KEGG R01086

20. L-Citrulline:L-aspartate ligase (AMP-forming), EC 6.3.4.5
   H(+) + diphosphate(3-) + AMP + (N(omega)-L-arginino)succinate(1-) <=> L-citrulline zwitterion + ATP + L-aspartate(1-)  (intracellular)
   KEGG R01954

21. N-(omega)-Hydroxyarginine,NADPH:oxygen oxidoreductase (nitric-oxide-forming), EC 1.14.13.165, 1.14.13.39
   H(+) + 2 H2O + 2 L-citrulline zwitterion + 2 nitric oxide + NADP(+) <=> 2 H(+) + 2 N(omega)-hydroxyarginine + 2 dioxygen + NADPH  (intracellular)
   Genes: MetaCyc_GJNL_901_MONOMER
   KEGG R00111

22. L-Arginine,NADPH:oxygen oxidoreductase (N-(omega)-hydroxyarginine-forming), EC 1.14.13.165, 1.14.13.39
   H(+) + dioxygen + NADPH + L-argininium(1+) <=> H(+) + N(omega)-hydroxyarginine + H2O + NADP(+)  (intracellular)
   Genes: MetaCyc_GJNL_901_MONOMER
   KEGG R00558

23. L-Arginine,NADPH:oxygen oxidoreductase (nitric-oxide-forming), EC 1.14.13.165, 1.14.13.39
   4 H2O + 2 L-citrulline zwitterion + 2 nitric oxide + 3 NADP(+) <=> H(+) + 4 dioxygen + 3 NADPH + 2 L-argininium(1+)  (intracellular)
   Genes: MetaCyc_GJNL_901_MONOMER
   KEGG R00557